Xenobiotic tolerance in an organism or community that the file does not name
Subsystem of SRR9206099.asm1 (Gibbons-Lab/2021_microbiome_course_data), a genome-scale metabolic model of an organism or community that the file does not name. It holds 11 reactions and 3 genes.
The model file names no subsystems; reactions are grouped by the subsystem or pathway that their identifiers have in BiGG, VMH, KEGG or MetaCyc, so a group may be only a fragment of its pathway.

reaction | equation | compartment | EC | gene rule | PMID
TNTR1: TNT nitroreductase 4 Hydroxylamino 2 6 dinitrotoluene | H+ + 2 NADPH + 2 4 6 Trinitrotoluene -> 4 Hydroxylamino 2 6 dinitrotoluene + H2O + 2 NADP+ | cytosol | - | k141_47_4 | -
TNTHAC1: 2 4 6 dinitrotoluene meisenheimer dihydrideTNT derived hydroxylamines condensation | 4 Hydroxylamino 2 6 dinitrotoluene + 2 4 6 trinitrotoluene Meisenheimer dihydride complex -> N N bis 3 5 dinitrotolyl amine + H2O + Nitrite | cytosol | - | none (spontaneous) | -
DNTAep: N N bis 3 5 dinitrotolyl  amine extrusion pump | N N bis 3 5 dinitrotolyl amine [cytosol] + H+ [periplasm] -> N N bis 3 5 dinitrotolyl amine [extracellular space] + H+ [cytosol] | several | - | k141_149_6 and k141_27_108 | -
TNTR1x: TNT nitroreductase 4 Hydroxylamino 2 6 dinitrotoluene | H+ + 2 NADH + 2 4 6 Trinitrotoluene -> 4 Hydroxylamino 2 6 dinitrotoluene + H2O + 2 NAD+ | cytosol | - | k141_47_4 | -
TNTR2: TNT nitroreductase 2 Hydroxylamino 4 6 dinitrotoluene | H+ + 2 NADPH + 2 4 6 Trinitrotoluene -> 2 Hydroxylamino 4 6 dinitrotoluene + H2O + 2 NADP+ | cytosol | - | k141_47_4 | -
TNTHAC2: 2 4 6 dinitrotoluene meisenheimer dihydrideTNT derived hydroxylamines condensation | 2 Hydroxylamino 4 6 dinitrotoluene + 2 4 6 trinitrotoluene Meisenheimer dihydride complex -> N 2 methyl 3 5 dinitrophenyl 4 methyl 3 5 dinitroaniline + H2O + Nitrite | cytosol | - | none (spontaneous) | -
MDNTHAep: N  2 methyl 3 5 dinitrophenyl  4 methyl 3 5 dinitroaniline extrusion pump | N 2 methyl 3 5 dinitrophenyl 4 methyl 3 5 dinitroaniline [cytosol] + H+ [periplasm] -> N 2 methyl 3 5 dinitrophenyl 4 methyl 3 5 dinitroaniline [extracellular space] + H+ [cytosol] | several | - | k141_149_6 and k141_27_108 | -
TNTR2x: TNT nitroreductase 2 Hydroxylamino 4 6 dinitrotoluene | H+ + 2 NADH + 2 4 6 Trinitrotoluene -> 2 Hydroxylamino 4 6 dinitrotoluene + H2O + 2 NAD+ | cytosol | - | k141_47_4 | -
TNTR3: TNT nitroreductase Meisenheimer monohydride complex forming | H+ + NADPH + 2 2 4 6 Trinitrotoluene -> NADP+ + 2 2 4 6 Trinitrotoluene Meisenheimer monohydride complex | cytosol | - | - | -
TNTR4: TNT nitroreductase Meisenheimer dihydride complex forming | H+ + NADPH + 2 2 4 6 Trinitrotoluene Meisenheimer monohydride complex -> NADP+ + 2 2 4 6 trinitrotoluene Meisenheimer dihydride complex | cytosol | - | - | -
TNTep: 2 4 6 trinitrotoluene extrusion pump | H+ [periplasm] + 2 4 6 Trinitrotoluene [cytosol] -> H+ [cytosol] + 2 4 6 Trinitrotoluene [extracellular space] | several | - | k141_149_6 and k141_27_108 | -